Beta-alanine metabolism in Homo sapiens
Subsystem of blankName (saracardoso/Metabolic_Models), a genome-scale metabolic model of Homo sapiens. It holds 13 reactions and 19 genes.

reaction | equation | compartment | EC | gene rule | PMID
MAR04078 | H2O + O2 + spermine -> 3-amino-propanal + H2O2 + spermidine | cytosol | 1.5.3.17 | SMOX | - Closed in the default model.
MAR04079 | 3-amino-propanal + H2O + NADP+ -> beta-alanine + 2 H+ + NADPH | cytosol | 1.2.1.3 | ALDH3A2 or ALDH2 or ALDH1B1 or ALDH9A1 or ALDH7A1 | - Closed in the default model.
MAR04425 | ATP + beta-alanine + histidine -> AMP + carnosine + H+ + PPi | cytosol | 6.3.2.11 | CARNS1 | 448355, 487087 Closed in the default model.
MAR04427 | carnosine + H2O -> beta-alanine + histidine | cytosol | 3.4.13.3, 3.4.13.20 | CNDP2 or CNDP1 | 2334521, 4026801
MAR07993 | 3-amino-propanal + H2O + NAD+ -> beta-alanine + 2 H+ + NADH | cytosol | 1.2.1.3 | ALDH3A2 or ALDH2 or ALDH1B1 or ALDH9A1 or ALDH7A1 | - Closed in the default model.
MAR07991 | H2O + O2 + spermidine -> 1,3-diaminopropane + 4-aminobutanal + H2O2 | cytosol | - | - | -
MAR07992 | 1,3-diaminopropane + H2O + O2 -> 3-amino-propanal + H+ + H2O2 + NH3 | cytosol | 1.4.3.6, 1.4.3.21, 1.4.3.22 | AOC1 or AOC3 or AOC2 | - Closed in the default model.
MAR00039: 1, 3-Diaminopropane:Oxygen Oxidoreductase (Deaminating) | 1,3-diaminopropane + H2O + O2 -> 3-amino-propanal + H2O2 + NH4+ | cytosol | 1.4.3.6 | AOC1 or AOC3 or AOC2 | 15035803, 8920635, 9653080 Closed in the default model.
MAR04689 | 4-aminobutanal + H2O + NAD+ -> 4-aminobutyrate + 2 H+ + NADH | cytosol | - | ALDH9A1 | -
MAR04174 | aspartate + H+ -> beta-alanine + CO2 | cytosol | 4.1.1.11, 4.1.1.15 | GAD1 or GAD2 | 10411630, 12887686, 1516767, 2878977, 6387051, 6707648 Closed in the default model.
MAR04330 | 3-oxopropanoate + glutamate <-> AKG + beta-alanine | mitochondria | 2.6.1.55, 2.6.1.19 | ABAT | 10447691, 23842, 3113494, 3132542, 4154214, 4719123, 7851425
MAR04347 | 3-ureidopropionate + H+ + H2O -> beta-alanine + CO2 + NH3 | cytosol | 3.5.1.6 | UPB1 | 10542323, 15638804, 3678231 Closed in the default model.
MAR04735 | acrylyl-CoA + H2O <-> 3-hydroxypropionyl-CoA | mitochondria | 4.2.1.17 | HADHA and EHHADH and ECHS1 | 10671535